AGORA2 Campylobacter coli 132 6: Cholesterol metabolism
Organism: Campylobacter coli 132 6
3 reactions and 2 genes.

1. Dimethylallyltranstransferase (DMATT), EC 2.5.1.1
   Dimethylallyl diphosphate + Isopentenyl diphosphate => Geranyl diphosphate + Diphosphate  (cytosol)
   Genes: CCO5_RS04195 and unknown genes
   Rhea 22411; KEGG R01658; MetaNetX MNXR97512

2. Geranyltranstransferase (GRTT), EC 2.5.1.10
   Geranyl diphosphate + Isopentenyl diphosphate => Farnesyl diphosphate + Diphosphate  (cytosol)
   Genes: (unknown gene and CCO5_RS04195 and unknown genes or CCO5_RS04195
   Rhea 19364; KEGG R02003; MetaNetX MNXR99634

3. Squalene epoxidase (nad[c]) (SQLE)
   H+ + NADH + O2 + squalene => (S)-2,3-epoxysqualene + H2O + NAD+  (cytosol)
   Genes: sodB [WP_002778576.1]
   MetaNetX MNXR4898